One subsystem of Cytophaga hutchinsonii ATCC 33406 SEED model (ModelSEED/ProjectNotebooks), a genome-scale metabolic model of Cytophaga hutchinsonii ATCC 33406: 6 reactions and 7 genes.

1. Acetyl-CoA:D-glucosamine-1-phosphate N-acetyltransferase, EC 2.3.1.157
   Acetyl-CoA + D-Glucosamine1-phosphate -> CoA + H+ + N-Acetyl-D-glucosamine1-phosphate  (cytosol)
   Genes: peg.625

2. UTP:N-acetyl-alpha-D-glucosamine-1-phosphate uridylyltransferase, EC 2.7.7.23
   UTP + N-Acetyl-D-glucosamine1-phosphate <-> PPi + UDP-N-acetylglucosamine  (cytosol)
   Genes: peg.625

3. UDP-N-acetyl-D-glucosamine 2-epimerase, EC 5.1.3.14
   UDP-N-acetylglucosamine <-> UDP-N-acetyl-D-mannosamine  (cytosol)
   Genes: peg.2662

4. N-Acetylneuraminate pyruvate-lyase (pyruvate-phosphorylating), EC 2.5.1.56
   H2O + Phosphoenolpyruvate + N-Acetyl-D-mannosamine -> Phosphate + H+ + Neu5Ac  (cytosol)
   Genes: peg.2647

5. CTP:N-acylneuraminate cytidylyltransferase, EC 2.7.7.43
   CTP + Neu5Ac -> PPi + CMP-N-acetylneuraminate  (cytosol)
   Genes: peg.2648 and peg.2649 and peg.2650

6. D-Glucosamine 1-phosphate 1,6-phosphomutase, EC 5.4.2.10
   D-Glucosamine1-phosphate <-> D-Glucosamine phosphate  (cytosol)
   Genes: peg.3320

Subsystem: Sialic Acid Metabolism